capsaicin biosynthesis in an organism or community that the file does not name
Subsystem of bsubtilis (hollowjellyfish0405/GEM-Analysis-gapseq-AlphaGEM-Zebrafish), a genome-scale metabolic model of an organism or community that the file does not name. It holds 33 reactions and 3 genes.

reaction | equation | compartment | EC | gene rule | PMID
Butanoate:CoA ligase (AMP-forming) | ATP + CoA + Butyrate → PPi + H+ + AMP + Butyryl-CoA | cytosol | 6.2.1.3 | sp_O07610_O07610 or sp_O31826_O31826 or sp_P94547_P94547 | -
Palmitate:CoA ligase (AMP-forming) | ATP + CoA + Palmitate → PPi + H+ + AMP + Palmitoyl-CoA | cytosol | 6.2.1.3 | sp_O07610_O07610 or sp_O31826_O31826 or sp_P94547_P94547 | -
FACOAL140(ISO) | ATP + CoA + fa1 → PPi + AMP + fa1coa | cytosol | 6.2.1.3 | sp_O07610_O07610 or sp_O31826_O31826 or sp_P94547_P94547 | -
FACOAL150(anteiso) | ATP + CoA + fa4 → PPi + AMP + fa4coa | cytosol | 6.2.1.3 | sp_O07610_O07610 or sp_O31826_O31826 or sp_P94547_P94547 | -
FACOAL150(ISO) | ATP + CoA + fa3 → PPi + AMP + fa3coa | cytosol | 6.2.1.3 | sp_O07610_O07610 or sp_O31826_O31826 or sp_P94547_P94547 | -
FACOAL160(ISO) | ATP + CoA + fa6 → PPi + AMP + fa6coa | cytosol | 6.2.1.3 | sp_O07610_O07610 or sp_O31826_O31826 or sp_P94547_P94547 | -
FACOAL170(anteiso) | ATP + CoA + fa12 → PPi + AMP + fa12coa | cytosol | 6.2.1.3 | sp_O07610_O07610 or sp_O31826_O31826 or sp_P94547_P94547 | -
FACOAL170(ISO) | ATP + CoA + fa11 → PPi + AMP + fa11coa | cytosol | 6.2.1.3 | sp_O07610_O07610 or sp_O31826_O31826 or sp_P94547_P94547 | -
acyl-coenzyme A ligase | ATP + CoA + Myristic acid → PPi + H+ + AMP + Myristoyl-CoA | cytosol | 6.2.1.3 | sp_O07610_O07610 or sp_O31826_O31826 or sp_P94547_P94547 | -
fatty-acid-CoA ligase (decanoate transport via vectoral Co-A coupling) | ATP [cytosol] + CoA [cytosol] + H+ [extracellular space] + Decanoate [extracellular space] → PPi [cytosol] + 2 H+ [cytosol] + AMP [cytosol] + Decanoyl-CoA [cytosol] | several | 6.2.1.3 | sp_O07610_O07610 or sp_O31826_O31826 or sp_P94547_P94547 | -
fatty-acid-CoA ligase (dodecanoate transport via vectoral Co-A coupling) | ATP [cytosol] + CoA [cytosol] + H+ [extracellular space] + ddca [extracellular space] → PPi [cytosol] + 2 H+ [cytosol] + AMP [cytosol] + Lauroyl-CoA [cytosol] | several | 6.2.1.3 | sp_O07610_O07610 or sp_O31826_O31826 or sp_P94547_P94547 | -
fatty-acid-CoA ligase (tetradecanoate transport via vectoral Co-A coupling) | ATP [cytosol] + CoA [cytosol] + H+ [extracellular space] + Myristic acid [extracellular space] → PPi [cytosol] + 2 H+ [cytosol] + AMP [cytosol] + Myristoyl-CoA [cytosol] | several | 6.2.1.3 | sp_O07610_O07610 or sp_O31826_O31826 or sp_P94547_P94547 | -
fatty-acid-CoA ligase (tetradecenoate transport via vectoral Co-A coupling) | ATP [cytosol] + CoA [cytosol] + H+ [extracellular space] + tetradecenoate [extracellular space] → PPi [cytosol] + H+ [cytosol] + AMP [cytosol] + Tetradecenoyl-CoA [cytosol] | several | 6.2.1.3 | sp_O07610_O07610 or sp_O31826_O31826 or sp_P94547_P94547 | -
fatty-acid-CoA ligase (hexadecanoate transport via vectoral Co-A coupling) | ATP [cytosol] + CoA [cytosol] + H+ [extracellular space] + Palmitate [extracellular space] → PPi [cytosol] + 2 H+ [cytosol] + AMP [cytosol] + Palmitoyl-CoA [cytosol] | several | 6.2.1.3 | sp_O07610_O07610 or sp_O31826_O31826 or sp_P94547_P94547 | -
fatty-acid-CoA ligase (hexadecenoate transport via vectoral Co-A coupling) | ATP [cytosol] + CoA [cytosol] + H+ [extracellular space] + hexadecenoate [extracellular space] → PPi [cytosol] + H+ [cytosol] + AMP [cytosol] + Hexadecenoyl-CoA [cytosol] | several | 6.2.1.3 | sp_O07610_O07610 or sp_O31826_O31826 or sp_P94547_P94547 | -
fatty-acid-CoA ligase (octadecanoate transport via vectoral Co-A coupling) | ATP [cytosol] + CoA [cytosol] + H+ [extracellular space] + ocdca [extracellular space] → PPi [cytosol] + 2 H+ [cytosol] + AMP [cytosol] + strcoa [cytosol] | several | 6.2.1.3 | sp_O07610_O07610 or sp_O31826_O31826 or sp_P94547_P94547 | -
fatty-acid-CoA ligase (octadecenoate transport via vectoral Co-A coupling) | ATP [cytosol] + CoA [cytosol] + H+ [extracellular space] + octadecenoate [extracellular space] → PPi [cytosol] + H+ [cytosol] + AMP [cytosol] + Octadecenoyl-CoA [cytosol] | several | 6.2.1.3 | sp_O07610_O07610 or sp_O31826_O31826 or sp_P94547_P94547 | -
fatty-acid-CoA ligase (hexanoate transport via vectoral Co-A coupling) | ATP [cytosol] + CoA [cytosol] + H+ [extracellular space] + Hexanoate [extracellular space] → PPi [cytosol] + 2 H+ [cytosol] + AMP [cytosol] + Hexanoyl-CoA [cytosol] | several | 6.2.1.3 | sp_O07610_O07610 or sp_O31826_O31826 or sp_P94547_P94547 | -
fatty-acid-CoA ligase (octanoate transport via vectoral Co-A coupling) | ATP [cytosol] + CoA [cytosol] + H+ [extracellular space] + octanoate [extracellular space] → PPi [cytosol] + 2 H+ [cytosol] + AMP [cytosol] + Octanoyl-CoA [cytosol] | several | 6.2.1.3 | sp_O07610_O07610 or sp_O31826_O31826 or sp_P94547_P94547 | -
octanoyl-CoA ligase | ATP + CoA + octanoate → PPi + H+ + AMP + Octanoyl-CoA | cytosol | 6.2.1.3 | sp_O07610_O07610 or sp_O31826_O31826 or sp_P94547_P94547 | -
fatty-acid--CoA ligase (octadecynoate) | ATP + CoA + octadecynoate → PPi + AMP + Octadecynoyl-CoA | cytosol | 6.2.1.3 | sp_O07610_O07610 or sp_O31826_O31826 or sp_P94547_P94547 | -
acyl-coenzyme A ligase | ATP + CoA + ocdca → PPi + H+ + AMP + strcoa | cytosol | 6.2.1.3 | sp_O07610_O07610 or sp_O31826_O31826 or sp_P94547_P94547 | -
acyl-coenzyme A ligase | ATP + CoA + ddca → PPi + H+ + AMP + Lauroyl-CoA | cytosol | 6.2.1.3 | sp_O07610_O07610 or sp_O31826_O31826 or sp_P94547_P94547 | -
fatty-acid--CoA ligase (decanoate), peroxisomal | ATP + CoA + Decanoate → PPi + H+ + AMP + Decanoyl-CoA | cytosol | 6.2.1.3 | sp_O07610_O07610 or sp_O31826_O31826 or sp_P94547_P94547 | -
fatty-acid--CoA ligase (Iso-C16:1) | ATP + CoA + Fatty acid (Iso-C16:1) ⇌ PPi + H+ + AMP + Iso-C16:1 CoA | cytosol | 6.2.1.3 | sp_O07610_O07610 or sp_O31826_O31826 or sp_P94547_P94547 | -
fatty-acid--CoA ligase (anteiso-C17:1) | ATP + CoA + Fatty acid (Anteiso-C17:1) ⇌ PPi + H+ + AMP + Anteiso-C17:1 CoA | cytosol | 6.2.1.3 | sp_O07610_O07610 or sp_O31826_O31826 or sp_P94547_P94547 | -
fatty-acid--CoA ligase (Iso-C17:1) | ATP + CoA + Fatty acid (Iso-C17:1) ⇌ PPi + H+ + AMP + Iso-C17:1 CoA | cytosol | 6.2.1.3 | sp_O07610_O07610 or sp_O31826_O31826 or sp_P94547_P94547 | -
fatty-acid--CoA ligase (Iso-C14:0) | ATP + CoA + fa1 → PPi + AMP + Iso-C14:0 CoA | cytosol | 6.2.1.3 | sp_O07610_O07610 or sp_O31826_O31826 or sp_P94547_P94547 | -
fatty-acid--CoA ligase (anteiso-C15:0) | ATP + CoA + fa4 → PPi + AMP + Anteiso-C15:0 CoA | cytosol | 6.2.1.3 | sp_O07610_O07610 or sp_O31826_O31826 or sp_P94547_P94547 | -
fatty-acid--CoA ligase (Iso-C15:0) | ATP + CoA + fa3 → PPi + AMP + Iso-C15:0 CoA | cytosol | 6.2.1.3 | sp_O07610_O07610 or sp_O31826_O31826 or sp_P94547_P94547 | -
fatty-acid--CoA ligase (Iso-C16:0) | ATP + CoA + fa6 → PPi + AMP + Iso-C16:0 CoA | cytosol | 6.2.1.3 | sp_O07610_O07610 or sp_O31826_O31826 or sp_P94547_P94547 | -
fatty-acid--CoA ligase (Iso-C17:0) | ATP + CoA + fa11 → PPi + AMP + Iso-C17:0 CoA | cytosol | 6.2.1.3 | sp_O07610_O07610 or sp_O31826_O31826 or sp_P94547_P94547 | -
acyl coa transferase (c18:1(c9)) | ATP + CoA + Oleate → PPi + H+ + AMP + cis-octadec-9-enoyl-coa | cytosol | 6.2.1.3 | sp_O07610_O07610 or sp_O31826_O31826 or sp_P94547_P94547 | -